PRPP Biosynthesis (SMP0431806)

Organism: Prevotella albensis DSM 11370 = JCM 12258
Category: Metabolite Pathway / Metabolic
Propagated by homology from SMP0000926

Summary:
The biosynthesis of phosphoribosyl pyrophosphate begins as a product of the pentose phosphate and D-ribose 5-phosphate interaction. When catalyzed with a phosphopentomutase, the product is a ribose 1-phosphate. Ribose 1-phosphate can interact spontaneously with ATP resulting in a release of hydrogen ion, ADP and a ribose 1,5-biphosphate. Ribose 1,5-biphosphate is then phosphorylated through a ribose 1,5-bisphosphokinase resulting in the release of ADP and phosphoribosyl pyrophosphate. Phosphoribosyl pyrophosphate will then participate in the purine nucleotides de novo biosynthesis pathway. Alternatively pentose phosphate and D-ribose 5-phosphate's interaction can be phosphorylated through an ATP driven ribose-phosphate diphosphokinase resulting in a release of a hydrogen ion, an AMP and a phosphoribosyl pyrophosphate which will again participate in the purine nucleotides de novo biosynthesis pathway.